Beta oxidation of odd-chain fatty acids (mitochondrial) in Homo sapiens
Subsystem of blankName (saracardoso/Metabolic_Models), a genome-scale metabolic model of Homo sapiens. It holds 38 reactions and 12 genes.

1. MAR03170, EC 1.3.8.7, 1.3.8.8, 1.3.8.9, 1.3.99.-
   FAD + heneicosanoyl-CoA → (2E)-heneicosenoyl-CoA + FADH2  (mitochondria)
   Genes: ACADVL or ACADL or ACADM or ACAD9

2. MAR03171, EC 4.2.1.17
   (2E)-heneicosenoyl-CoA + H2O → 3-hydroxyheneicosanoyl-CoA  (mitochondria)
   Genes: HADHA and EHHADH and ECHS1

3. MAR03172, EC 1.1.1.35, 1.1.1.211
   3-hydroxyheneicosanoyl-CoA + NAD+ → 3-oxoheneicosanoyl-CoA + H+ + NADH  (mitochondria)
   Genes: HSD17B10 and HADHA and HADH

4. MAR03173, EC 2.3.1.16, 1.1.1.211
   3-oxoheneicosanoyl-CoA + CoA → acetyl-CoA + nonadecanoyl-CoA  (mitochondria)
   Genes: HADHA and HADHB and ACAA2

5. MAR03174, EC 1.3.8.7, 1.3.8.8, 1.3.8.9, 1.3.99.-
   FAD + nonadecanoyl-CoA → (2E)-nonadecenoyl-CoA + FADH2  (mitochondria)
   Genes: ACADVL or ACADL or ACADM or ACAD9

6. MAR03175, EC 4.2.1.17
   (2E)-nonadecenoyl-CoA + H2O → 3-hydroxynonadecanoyl-CoA  (mitochondria)
   Genes: HADHA and EHHADH and ECHS1

7. MAR03176, EC 1.1.1.35, 1.1.1.211
   3-hydroxynonadecanoyl-CoA + NAD+ → 3-oxononadecanoyl-CoA + H+ + NADH  (mitochondria)
   Genes: HSD17B10 and HADHA and HADH

8. MAR03177, EC 2.3.1.16, 1.1.1.211
   3-oxononadecanoyl-CoA + CoA → acetyl-CoA + heptadecanoyl-CoA  (mitochondria)
   Genes: HADHA and HADHB and ACAA2

9. MAR03178, EC 1.3.8.7, 1.3.8.8, 1.3.8.9, 1.3.99.-
   FAD + heptadecanoyl-CoA → (2E)-heptadecenoyl-CoA + FADH2  (mitochondria)
   Genes: ACADVL or ACADL or ACADM or ACAD9

10. MAR03179, EC 4.2.1.17
   (2E)-heptadecenoyl-CoA + H2O → 3-hydroxyheptadecanoyl-CoA  (mitochondria)
   Genes: HADHA and EHHADH and ECHS1

11. MAR03180, EC 1.1.1.35, 1.1.1.211
   3-hydroxyheptadecanoyl-CoA + NAD+ → 3-oxoheptadecanoyl-CoA + H+ + NADH  (mitochondria)
   Genes: HSD17B10 and HADHA and HADH

12. MAR03181, EC 2.3.1.16, 1.1.1.211
   3-oxoheptadecanoyl-CoA + CoA → acetyl-CoA + pentadecanoyl-CoA  (mitochondria)
   Genes: HADHA and HADHB and ACAA2

13. MAR03182, EC 1.3.8.7, 1.3.8.8, 1.3.8.9, 1.3.99.-
   FAD + pentadecanoyl-CoA → (2E)-pentadecenoyl-CoA + FADH2  (mitochondria)
   Genes: ACADVL or ACADL or ACADM or ACAD9

14. MAR03183, EC 4.2.1.17
   (2E)-pentadecenoyl-CoA + H2O → 3-hydroxypentadecanoyl-CoA  (mitochondria)
   Genes: HADHA and EHHADH and ECHS1

15. MAR03184, EC 1.1.1.35, 1.1.1.211
   3-hydroxypentadecanoyl-CoA + NAD+ → 3-oxopentadecanoyl-CoA + H+ + NADH  (mitochondria)
   Genes: HSD17B10 and HADHA and HADH

16. MAR03185, EC 2.3.1.16, 1.1.1.211
   3-oxopentadecanoyl-CoA + CoA → acetyl-CoA + tridecanoyl-CoA  (mitochondria)
   Genes: HADHA and HADHB and ACAA2

17. MAR03186, EC 1.3.8.7, 1.3.8.8, 1.3.8.9, 1.3.99.-
   FAD + tridecanoyl-CoA → (2E)-tridecenoyl-CoA + FADH2  (mitochondria)
   Genes: ACADVL or ACADL or ACADM or ACAD9

18. MAR03187, EC 4.2.1.17
   (2E)-tridecenoyl-CoA + H2O → 3-hydroxytridecanoyl-CoA  (mitochondria)
   Genes: HADHA and EHHADH and ECHS1

19. MAR03188, EC 1.1.1.35, 1.1.1.211
   3-hydroxytridecanoyl-CoA + NAD+ → 3-oxotridecanoyl-CoA + H+ + NADH  (mitochondria)
   Genes: HSD17B10 and HADHA and HADH

20. MAR03189, EC 2.3.1.16, 1.1.1.211
   3-oxotridecanoyl-CoA + CoA → acetyl-CoA + undecanoyl-CoA  (mitochondria)
   Genes: HADHA and HADHB and ACAA2

21. MAR03190, EC 1.3.8.7, 1.3.99.-
   FAD + undecanoyl-CoA → (2E)-undecenoyl-CoA + FADH2  (mitochondria)
   Genes: ACADM or ACAD9

22. MAR03191, EC 4.2.1.17
   (2E)-undecenoyl-CoA + H2O → 3-hydroxyundecanoyl-CoA  (mitochondria)
   Genes: HADHA and EHHADH and ECHS1

23. MAR03192, EC 1.1.1.35, 1.1.1.211
   3-hydroxyundecanoyl-CoA + NAD+ → 3-oxoundecanoyl-CoA + H+ + NADH  (mitochondria)
   Genes: HSD17B10 and HADHA and HADH

24. MAR03193, EC 2.3.1.16, 1.1.1.211
   3-oxoundecanoyl-CoA + CoA → acetyl-CoA + nonanoyl-CoA  (mitochondria)
   Genes: HADHA and HADHB and ACAA2

25. MAR03194, EC 1.3.8.7, 1.3.99.-
   FAD + nonanoyl-CoA → (2E)-nonenoyl-CoA + FADH2  (mitochondria)
   Genes: ACADM or ACAD9

26. MAR03195, EC 4.2.1.17
   (2E)-nonenoyl-CoA + H2O → 3-hydroxynonanoyl-CoA  (mitochondria)
   Genes: HADHA and EHHADH and ECHS1

27. MAR03196, EC 1.1.1.35, 1.1.1.211
   3-hydroxynonanoyl-CoA + NAD+ → 3-oxononanoyl-CoA + H+ + NADH  (mitochondria)
   Genes: HSD17B10 and HADHA and HADH

28. MAR03197, EC 2.3.1.16, 1.1.1.211
   3-oxononanoyl-CoA + CoA → acetyl-CoA + heptanoyl-CoA  (mitochondria)
   Genes: HADHA and HADHB and ACAA2

29. MAR03198, EC 1.3.8.7, 1.3.99.-
   FAD + heptanoyl-CoA → (2E)-heptenoyl-CoA + FADH2  (mitochondria)
   Genes: ACADM or ACAD9

30. MAR03199, EC 4.2.1.17
   (2E)-heptenoyl-CoA + H2O → 3-hydroxyheptanoyl-CoA  (mitochondria)
   Genes: HADHA and EHHADH and ECHS1

31. MAR03200, EC 1.1.1.35, 1.1.1.211
   3-hydroxyheptanoyl-CoA + NAD+ → 3-oxoheptanoyl-CoA + H+ + NADH  (mitochondria)
   Genes: HSD17B10 and HADHA and HADH

32. MAR03201, EC 2.3.1.16, 1.1.1.211
   3-oxoheptanoyl-CoA + CoA → acetyl-CoA + pentanoyl-CoA  (mitochondria)
   Genes: HADHA and HADHB and ACAA2

33. MAR03202, EC 1.3.8.5
   FAD + pentanoyl-CoA → (2E)-pentenoyl-CoA + FADH2  (mitochondria)
   Genes: ACADSB

34. MAR03203, EC 4.2.1.17
   (2E)-pentenoyl-CoA + H2O → 3-hydroxypentanoyl-CoA  (mitochondria)
   Genes: HADHA and EHHADH and ECHS1

35. MAR03204, EC 1.1.1.35, 1.1.1.211
   3-hydroxypentanoyl-CoA + NAD+ → 3-oxopentanoyl-CoA + H+ + NADH  (mitochondria)
   Genes: HSD17B10 and HADHA and HADH

36. MAR03205, EC 2.3.1.16, 1.1.1.211
   3-oxopentanoyl-CoA + CoA → acetyl-CoA + propanoyl-CoA  (mitochondria)
   Genes: HADHA and HADHB and ACAA2
   KEGG R00927

37. MAR03396
   (10Z)-heptadecenoyl-CoA + 7 CoA + 6 FAD + 7 H2O + 7 NAD+ → 7 acetyl-CoA + 6 FADH2 + 7 H+ + 7 NADH + propanoyl-CoA  (mitochondria) Closed in the default model.

38. MAR03397
   9-heptadecenoyl-CoA + 7 CoA + 6 FAD + 7 H2O + 7 NAD+ → 7 acetyl-CoA + 6 FADH2 + 7 H+ + 7 NADH + propanoyl-CoA  (mitochondria) Closed in the default model.